One subsystem of iDT1294Photo (wasd-2025/PNSB), a genome-scale metabolic model of an organism or community that the file does not name: 42 reactions and 74 genes.
The model file names no subsystems; reactions are grouped by the subsystem or pathway that their identifiers have in BiGG, VMH, KEGG or MetaCyc, so a group may be only a fragment of its pathway.

1. 3-deoxy -D-manno-octulosonic -acid 8-phosphate synthase, EC 2.5.1.55
   Phosphoenolpyruvate + H2O + D-Arabinose 5-phosphate => Phosphate + 3-Deoxy-D-manno-octulosonate 8-phosphate  (unknown)
   Genes: RPE_RS13045

2. 3-deoxy-manno-octulosonate-8-phosphatase, EC 3.1.3.45
   H2O + 3-Deoxy-D-manno-octulosonate 8-phosphate => Phosphate + 3-Deoxy-D-manno-2-octulosonate  (unknown)
   Genes: RPE_RS21185

3. 3-deoxy-manno-octulosonate cytidylyltransferase, EC 2.7.7.38
   CTP + 3-Deoxy-D-manno-2-octulosonate => Diphosphate + CMP-3-deoxy-D-manno-octulosonate  (unknown)
   Genes: RPE_RS18850

4. 3-deoxy-D-manno-octulosonic acid transferase, EC 2.4.99.12
   CMP-3-deoxy-D-manno-octulosonate + 2,3,2'3'-Tetrakis(beta-hydroxymyristoyl)-D-glucosaminyl-1,6-beta-D-glucosamine 1,4'-bisphosphate => CMP + H+ + KDO-lipid IV(A)  (unknown)
   Genes: RPE_RS04435

5. 3-deoxy-D-manno-octulosonic acid transferase, EC 2.4.99.13
   CMP-3-deoxy-D-manno-octulosonate + KDO-lipid IV(A) => CMP + H+ + KDO(2)-lipid IV(A)  (unknown)
   Genes: RPE_RS04435

6. Endotoxin Synthesis (lauroyl transferase), EC 2.3.1.241
   Dodecanoyl-ACP (n-C12:0ACP) + KDO(2)-lipid IV(A) => Acyl carrier protein + KDO(2)-lipid IV(A) with laurate  (unknown)
   Genes: RPE_RS10120

7. UDP-N-acetylglucosamine acyltransferase, EC 2.3.1.129
   UDP-N-acetyl-D-glucosamine + (R)-3-Hydroxytetradecanoyl-[acyl-carrier protein] <=> Acyl carrier protein + UDP-3-O-(3-hydroxytetradecanoyl)-N-acetylglucosamine  (unknown)
   Genes: RPE_RS12860

8. UDP-3-O-acetylglucosamine deacetylase, EC 3.5.1.108
   H2O + UDP-3-O-(3-hydroxytetradecanoyl)-N-acetylglucosamine => Acetate + UDP-3-O-(3-hydroxytetradecanoyl)-D-glucosamine  (unknown)
   Genes: RPE_RS10625

9. UDP-3-O-(3-hydroxymyristoyl)glucosamine acyltransferase, EC 2.3.1.191
   (R)-3-Hydroxytetradecanoyl-[acyl-carrier protein] + UDP-3-O-(3-hydroxytetradecanoyl)-D-glucosamine => Acyl carrier protein + H+ + UDP-2,3-bis(3-hydroxytetradecanoyl)glucosamine  (unknown)
   Genes: RPE_RS12980

10. Lipid A disaccaride synthase, EC 2.4.1.182
   UDP-2,3-bis(3-hydroxytetradecanoyl)glucosamine + 2,3-Bis(3-hydroxytetradecanoyl)-beta-D-glucosaminyl 1-phosphate => UDP + H+ + Lipid A Disaccharide  (unknown)
   Genes: RPE_RS12870

11. Tetraacyldisaccharide 4'kinase, EC 2.7.1.130
   ATP + Lipid A Disaccharide => ADP + H+ + 2,3,2'3'-Tetrakis(beta-hydroxymyristoyl)-D-glucosaminyl-1,6-beta-D-glucosamine 1,4'-bisphosphate  (unknown)
   Genes: RPE_RS04440

12. UDP-sugar hydrolase, EC 3.6.1.54
   H2O + UDP-2,3-bis(3-hydroxytetradecanoyl)glucosamine => 2 H+ + UMP + 2,3-Bis(3-hydroxytetradecanoyl)-beta-D-glucosaminyl 1-phosphate  (unknown)
   Genes: RPE_RS07375

13. Endotoxin Synthesis (myristoyl transferase), EC 2.3.1.243
   Myristoyl-ACP (n-C14:0ACP) + KDO(2)-lipid IV(A) with laurate => Acyl carrier protein + KDO(2)-lipid (A)  (unknown)
   Genes: RPE_RS10120

14. Heptosyltransferase I (LPS core synthesis), EC 2.4
   ADP-L-glycero-D-manno-heptose + KDO(2)-lipid (A) => ADP + H+ + Heptosyl-kdo2-lipidA  (unknown)
   Genes: RPE_RS07290

15. Heptosyltransferase II (LPS core synthesis), EC 2
   ADP-L-glycero-D-manno-heptose + Heptosyl-kdo2-lipidA => ADP + H+ + Heptosyl-heptosyl-kdo2-lipidA  (unknown)
   Genes: RPE_RS07300

16. Glucosyltransferase (LPS core synthesis) (glucosyl-(1->4Hep1)-heptosyl-(1->3)-heptosyl-(1->5)-kdo2-lipidA)
   UDPglucose + Heptosyl-heptosyl-kdo2-lipidA => UDP + H+ + Glucosyl-heptosyl-heptosyl-kdo2-lipidA  (unknown)
   Genes: RPE_RS14285

17. Lipid A transport via ABC system (periplasm)
   H2O + ATP + KDO(2)-lipid (A) => Phosphate + ADP + H+ + KDO(2)-lipid (A)  (unknown)
   Genes: RPE_RS01070 or RPE_RS01525 or RPE_RS02190 or RPE_RS02620 or RPE_RS03320 or RPE_RS05045 or RPE_RS05070 or RPE_RS05485 or RPE_RS06160 or RPE_RS07280 or RPE_RS08600 or RPE_RS08905 or RPE_RS10070 or RPE_RS10700 or RPE_RS11040 or RPE_RS13710 or RPE_RS14265 or RPE_RS15955 or RPE_RS16010 or RPE_RS16660

18. Lipid A transport via ABC system (periplasm to extracellular)
   H2O + ATP + KDO(2)-lipid (A) => Phosphate + ADP + H+ + KDO(2)-lipid (A)  (unknown)
   Genes: RPE_RS01525 or RPE_RS03320 or RPE_RS08600 or RPE_RS10280 or RPE_RS11040 or RPE_RS15955 or RPE_RS16075 or RPE_RS19255

19. Arabinose modified core oligosaccharide lipid A transport via ABC system (periplasm to extracellular)
   H2O + ATP + 4-Amino-4-deoxy-L-arabinose modified core oligosaccharide lipid A => Phosphate + ADP + H+ + 4-Amino-4-deoxy-L-arabinose modified core oligosaccharide lipid A  (unknown)
   Genes: RPE_RS01525 or RPE_RS02155 or RPE_RS02620 or RPE_RS02655 or RPE_RS02970 or RPE_RS03815 or RPE_RS05040 or RPE_RS05045

20. Core oligosaccharide lipid A diphosphate transport via ABC system (periplasm to extracellular)
   H2O + ATP + Core oligosaccharide lipid A diphosphate => Phosphate + ADP + H+ + Core oligosaccharide lipid A diphosphate  (unknown)
   Genes: RPE_RS01525 or RPE_RS02155 or RPE_RS02620 or RPE_RS02655 or RPE_RS02970 or RPE_RS03815 or RPE_RS05040 or RPE_RS05045 or RPE_RS07410 or RPE_RS08305 or RPE_RS08400 or RPE_RS08535 or RPE_RS10280 or RPE_RS16075 or RPE_RS16660 or RPE_RS19460 or RPE_RS20405

21. Core oligosaccharide lipid A transport via ABC system (periplasm)
   H2O + ATP + Core oligosaccharide lipid A => Phosphate + ADP + H+ + Core oligosaccharide lipid A  (unknown)
   Genes: RPE_RS07280

22. Core oligosaccharide lipid A transport via ABC system (periplasm to extracellular)
   H2O + ATP + Core oligosaccharide lipid A => Phosphate + ADP + H+ + Core oligosaccharide lipid A  (unknown)
   Genes: RPE_RS01525 or RPE_RS02155 or RPE_RS02620 or RPE_RS02655 or RPE_RS02970 or RPE_RS03815 or RPE_RS05040 or RPE_RS05045 or RPE_RS07410 or RPE_RS08305 or RPE_RS08400 or RPE_RS08535 or RPE_RS10280 or RPE_RS16075 or RPE_RS16660 or RPE_RS19460 or RPE_RS20405

23. Enterobacterial common antigen (x4) core oligosaccharide lipid A transport via ABC system (periplasm to extracellular)
   H2O + ATP + (enterobacterial common antigen)x4 core oligosaccharide lipid A => Phosphate + ADP + H+ + (enterobacterial common antigen)x4 core oligosaccharide lipid A  (unknown)
   Genes: RPE_RS01525 or RPE_RS02155 or RPE_RS02620 or RPE_RS05040 or RPE_RS05045 or RPE_RS07410 or RPE_RS08305 or RPE_RS08400 or RPE_RS08535 or RPE_RS08540 or RPE_RS08600 or RPE_RS10280 or RPE_RS10700 or RPE_RS11040 or RPE_RS15335 or RPE_RS15340 or RPE_RS15545

24. Phosphoethanolamine lipid A transport via ABC system (periplasm to extracellular)
   H2O + ATP + Phosphoethanolamine KDO(2)-lipid (A) => Phosphate + ADP + H+ + Phosphoethanolamine KDO(2)-lipid (A)  (unknown)
   Genes: RPE_RS01525 or RPE_RS03320 or RPE_RS08600 or RPE_RS10280 or RPE_RS11040 or RPE_RS15955 or RPE_RS16075 or RPE_RS19255

25. Glucosyltransferase I (LPS core synthesis)
   UDPglucose + Inner core oligosaccharide lipid A (E coli) => UDP + H+ + Glucosyl-inner core oligosaccharide lipid A  (unknown)
   Genes: RPE_RS04060 or RPE_RS04085 or RPE_RS21630

26. Galactosyltransferase I (LPS core synthesis)
   UDPglucose + Glucosyl-inner core oligosaccharide lipid A => UDP + H+ + Galactosyl-glucosyl-inner core oligosaccharide lipid A  (unknown)
   Genes: RPE_RS10600

27. KDO(2)-lipid IV A transport via ABC system (periplasm to extracellular)
   H2O + ATP + KDO(2)-lipid IV(A) => Phosphate + ADP + H+ + KDO(2)-lipid IV(A)  (unknown)
   Genes: RPE_RS16515 and RPE_RS16520 and RPE_RS16525 and RPE_RS02145 and RPE_RS02150 and RPE_RS02155

28. Lipid (cold) A transport via ABC system (periplasm)
   H2O + ATP + Cold adapted KDO(2)-lipid (A) => Phosphate + ADP + H+ + Cold adapted KDO(2)-lipid (A)  (unknown)
   Genes: RPE_RS01525 or RPE_RS03320 or RPE_RS08600 or RPE_RS10280 or RPE_RS11040 or RPE_RS15955 or RPE_RS16075 or RPE_RS19255

29. Cold lipid A transport via ABC system (periplasm to extracellular)
   H2O + ATP + Cold adapted KDO(2)-lipid (A) => Phosphate + ADP + H+ + Cold adapted KDO(2)-lipid (A)  (unknown)
   Genes: RPE_RS01525 or RPE_RS02155 or RPE_RS02620 or RPE_RS02655 or RPE_RS02970 or RPE_RS03815 or RPE_RS05040 or RPE_RS05045 or RPE_RS07410 or RPE_RS08305 or RPE_RS08400 or RPE_RS08535 or RPE_RS10280 or RPE_RS16075 or RPE_RS16660 or RPE_RS19460 or RPE_RS20405

30. O16 antigen (x4) core oligosaccharide lipid A transport via ABC system (periplasm to extracellular)
   H2O + ATP + (O16 antigen)x4 core oligosaccharide lipid A => Phosphate + ADP + H+ + (O16 antigen)x4 core oligosaccharide lipid A  (unknown)
   Genes: RPE_RS01525 or RPE_RS03320 or RPE_RS08600 or RPE_RS10280 or RPE_RS11040 or RPE_RS15955 or RPE_RS16075 or RPE_RS19255

31. Rhamanosyl-N-acetylglucosamyl-undecaprenyl diphosphate O-acetyltransferase (LPS O16 antigen biosynthesis)
   Acetyl-CoA + Rhamanosyl-N-acetylglucosamyl-undecaprenyl diphosphate => Coenzyme A + O-acetyl-rhamanosyl-N-acetylglucosamyl-undecaprenyl diphosphate  (unknown)
   Genes: RPE_RS10040

32. UDP-glucuronate C-4'' decarboxylase, EC 1.1.1.305
   Nicotinamide adenine dinucleotide + UDP-D-glucuronate => CO2 + Nicotinamide adenine dinucleotide - reduced + UDP-4-keto-pyranose  (unknown)
   Genes: RPE_RS16475

33. UDP-4''-ketopentose:UDP-4-amino-4-deoxy-L-arabinose aminotransferase, EC 2.6.1.87
   L-Glutamate + UDP-4-keto-pyranose <=> 2-Oxoglutarate + Uridine 5''-diphospho-{beta}-4-deoxy-4-amino-L-arabinose  (unknown)
   Genes: RPE_RS07325 or RPE_RS07645 or RPE_RS20865 or RPE_RS21245

34. UDP-L-Ara4N formyltransferase, EC 2.1.2.13
   10-Formyltetrahydrofolate + Uridine 5''-diphospho-{beta}-4-deoxy-4-amino-L-arabinose => 5,6,7,8-Tetrahydrofolate + H+ + Uridine 5''-diphospho-{beta}-4-deoxy-4-formamido-L-arabinose  (unknown)
   Genes: RPE_RS16475

35. Undecaprenyl phosphate-L-Ara4FN transferase
   Undecaprenyl phosphate + Uridine 5''-diphospho-{beta}-4-deoxy-4-formamido-L-arabinose => UDP + Undecaprenyl phosphate-4-amino-4-formyl-L-arabinose  (unknown)
   Genes: RPE_RS04380 or RPE_RS13680

36. Geobacter metallireucens modelified lipid A transport via ABC system (periplasm)
   H2O + ATP + Heptosyl-glucosyl-heptosyl-heptosyl-kdo2-lipidA => Phosphate + ADP + H+ + Heptosyl-glucosyl-heptosyl-heptosyl-kdo2-lipidA  (unknown)
   Genes: RPE_RS07280

37. Sedoheptulose 7-phosphate isomerase, EC 5.3.1.28
   Sedoheptulose 7-phosphate => D-Glycero-D-manno-heptose 7-phosphate  (unknown)
   Genes: RPE_RS07570

38. D-glycero-D-manno-heptose 7-phosphate kinase
   ATP + D-Glycero-D-manno-heptose 7-phosphate => ADP + H+ + D-Glycero-D-manno-heptose 1,7-bisphosphate  (unknown)
   Genes: RPE_RS07310

39. D-glycero-D-manno-heptose 1,7-bisphosphate phosphatase
   H2O + D-Glycero-D-manno-heptose 1,7-bisphosphate => Phosphate + D-Glycero-D-manno-heptose 1-phosphate  (unknown)
   Genes: RPE_RS07295 or RPE_RS07575

40. D-glycero-D-manno-hepose 1-phosphate adenyltransferase, EC 2.7.7.70
   H+ + ATP + D-Glycero-D-manno-heptose 1-phosphate => Diphosphate + ADP-D-glycero-D-manno-heptose  (unknown)
   Genes: RPE_RS07310

41. ADP-D-glycero-D-manno-heptose epimerase, EC 5.1.3.20
   ADP-D-glycero-D-manno-heptose => ADP-L-glycero-D-manno-heptose  (unknown)
   Genes: RPE_RS07305

42. Undecaprenyl phosphate transport (cytoplasm to periplasm)
   Undecaprenyl phosphate (udcpp_p_u) => Undecaprenyl phosphate (udcpp_c_u)  (unknown)

Subsystem: Lipopolysaccharide Biosynthesis / Recycling